One subsystem of blankName (saracardoso/Metabolic_Models), a genome-scale metabolic model of Homo sapiens: 21 reactions and 78 genes.

- glucosylceramide pool + H2O → ceramide pool + glucose in the lysosome. MAR00787 (EC 3.2.1.45), encoded by GBA1 or SAPCD1. Closed in the default model.
- dehydroepiandrosterone sulfate + H2O → dehydroepiandrosterone + H+ + sulfate in the cytosol. MAR00794 (EC 3.1.6.2), encoded by STS. Closed in the default model.
- H2O + SM pool → ceramide pool + H+ + phosphocholine in the lysosome. MAR00797 (EC 3.1.4.12), encoded by SMPD3 or SMPD2 or SMPD4 or SMPD1 or ENPP7. Closed in the default model.
- globoside + H2O → globotriaosylceramide + N-acetylgalactosamine in the lysosome. MAR00808 (EC 3.2.1.52), encoded by HEXB or HEXD or HEXA.
- globotriaosylceramide + H2O → galactose + LacCer pool in the lysosome. MAR00804 (EC 3.2.1.52), encoded by HEXB or HEXD or HEXA.
- GM1 + H2O → galactose + GM2 in the lysosome. MAR00832 (EC 3.2.1.23), encoded by LCT and GLB1L and GLB1 and TMPPE. Closed in the default model.
- GM2 + GM2A → GM2A-GM2 in the lysosome. MAR00835, encoded by GM2A.
- GM2A-GM2 + H2O → GM2A + GM3 + N-acetylgalactosamine in the lysosome. MAR00836 (EC 3.2.1.52), encoded by HEXB or HEXD or HEXA.
- GM3 + H2O → LacCer pool + N-acetylneuraminate in the lysosome. MAR00826 (EC 3.2.1.18), encoded by NEU2 or NEU3 or NEU4 or NEU1.
- H2O + psychosine → galactose + sphingosine in the lysosome. MAR00914 (EC 3.2.1.46), encoded by GALC. PMID 8281145. Closed in the default model.
- ceramide pool + UDP-galactose → D-galactosyl-N-acylsphingosine + H+ + UDP in the cytosol. MAR00919 (EC 2.4.1.45), encoded by UGT8. PMID 9125199, 423891, 423891, 423891, 9125199, 9125199. Closed in the default model.
- D-galactosyl-N-acylsphingosine + UDP-galactose → digalactosylceramide + H+ + UDP in the cytosol. MAR00924 (EC 2.4.1.-), encoded by GLT8D1 or B4GALT7 or PIGV or PIGB or POMGNT1 or B4GALT1 or UGGT2 or GALNTL5 or GALNT7 or B4GALT2 or A4GNT or B4GALT6 or PIGZ or GLT8D2 or B4GALT4 or GCNT7 or STT3A or UGGT1 or B4GALNT3 or PIGM or OGT or GBGT1 or B3GNT7 or B4GALT5 or B4GALT3 or B3GALT2 or B3GALNT2 or POGLUT1 or STT3B or B4GALNT2 or MGAT5B or B3GNT2 or B3GALT1 or FUT9 or POFUT3 or QTGAL or B3GNT4 or B3GNT5 or B3GNT8 or B3GNT3 or FUT7 or B4GALNT4 or B3GALT5 or B3GLCT or ALG1L1P or FUT4 or POFUT4 or B3GNT6 or GLT6D1 or MGAT4D or B3GNT9 or ALG1L2. PMID 7930586, 7930586, 7930586. Closed in the default model.
- ceramide pool + UDP-galactose → D-galactosyl-N-acylsphingosine + H+ + UDP in the Golgi apparatus. MAR00920 (EC 2.4.1.45), encoded by UGT8. PMID 9125199, 423891, 423891, 423891, 9125199, 9125199. Closed in the default model.
- D-galactosyl-N-acylsphingosine + UDP-galactose → digalactosylceramide + H+ + UDP in the Golgi apparatus. MAR00925 (EC 2.4.1.-), encoded by GLT8D1 or B4GALT7 or PIGV or PIGB or POMGNT1 or B4GALT1 or UGGT2 or GALNTL5 or GALNT7 or B4GALT2 or A4GNT or B4GALT6 or PIGZ or GLT8D2 or B4GALT4 or GCNT7 or STT3A or UGGT1 or B4GALNT3 or PIGM or OGT or GBGT1 or B3GNT7 or B4GALT5 or B4GALT3 or B3GALT2 or B3GALNT2 or POGLUT1 or STT3B or B4GALNT2 or MGAT5B or B3GNT2 or B3GALT1 or FUT9 or POFUT3 or QTGAL or B3GNT4 or B3GNT5 or B3GNT8 or B3GNT3 or FUT7 or B4GALNT4 or B3GALT5 or B3GLCT or ALG1L1P or FUT4 or POFUT4 or B3GNT6 or GLT6D1 or MGAT4D or B3GNT9 or ALG1L2. PMID 7930586, 7930586, 7930586. Closed in the default model.
- ceramide pool + UDP-galactose → D-galactosyl-N-acylsphingosine + H+ + UDP in the endoplasmic reticulum. MAR00921 (EC 2.4.1.45), encoded by UGT8. PMID 9125199, 423891, 423891, 423891, 9125199, 9125199. Closed in the default model.
- glucosylceramide pool + UDP-galactose → H+ + LacCer pool + UDP in the cytosol. MAR00926 (EC 2.4.1.-), encoded by GLT8D1 or B4GALT7 or PIGV or PIGB or POMGNT1 or B4GALT1 or UGGT2 or GALNTL5 or GALNT7 or B4GALT2 or A4GNT or B4GALT6 or PIGZ or GLT8D2 or B4GALT4 or GCNT7 or STT3A or UGGT1 or B4GALNT3 or PIGM or OGT or GBGT1 or B3GNT7 or B4GALT5 or B4GALT3 or B3GALT2 or B3GALNT2 or POGLUT1 or STT3B or B4GALNT2 or MGAT5B or B3GNT2 or B3GALT1 or FUT9 or POFUT3 or QTGAL or B3GNT4 or B3GNT5 or B3GNT8 or B3GNT3 or FUT7 or B4GALNT4 or B3GALT5 or B3GLCT or ALG1L1P or FUT4 or POFUT4 or B3GNT6 or GLT6D1 or MGAT4D or B3GNT9 or ALG1L2. PMID 11172001, 11172001, 11172001. Closed in the default model.
- UDP-galactose + ceramide pool → H+ + UDP + D-galactosyl-N-acylsphingosine in the extracellular. N-Acylsphingosine Galactosyltransferase (EC 2.4.1.47), no gene assigned. PMID 423891, 9125199. Closed in the default model.
- UDP-galactose + ceramide pool → H+ + UDP + D-galactosyl-N-acylsphingosine in the nucleus. N-Acylsphingosine Galactosyltransferase (EC 2.4.1.47), no gene assigned. PMID 423891, 9125199. Closed in the default model.
- H2O + sulfatide → D-galactosyl-N-acylsphingosine + H+ + sulfate in the lysosome. MAR00790 (EC 3.1.6.8), encoded by ARSD or ARSA or ARSL. Closed in the default model.
- D-galactosyl-N-acylsphingosine + PAPS → H+ + PAP + sulfatide in the lysosome. MAR00792 (EC 2.8.2.11), encoded by GAL3ST1. Closed in the default model.
- D-galactosyl-N-acylsphingosine + H2O → ceramide pool + glucose in the lysosome. MAR00793 (EC 3.2.1.46), encoded by GALC. Closed in the default model.

Subsystem: Glycosphingolipid metabolism